Cardiolipin Biosynthesis CL(8:0/i-12:0/18:0/a-25:0) (SMP0428755, PW443134)

Organism: Mus musculus
Category: Metabolite Pathway / Metabolic
Propagated by homology from PW380476

Reactions among these elements
1. Dihydroxyacetone phosphate + NADH => Glycerol 3-phosphate + NAD; catalyst: Glycerol-3-phosphate dehydrogenase [NAD(+)], cytoplasmic (Gpd1)
2. Octanoyl-CoA + Glycerol 3-phosphate => Coenzyme A + LysoPA(8:0/0:0); catalyst: Glycerol-3-phosphate acyltransferase (Gpam)
3. LysoPA(8:0/0:0) + Isododecanoyl-CoA => Coenzyme A + PA(8:0/i-12:0); catalyst: 1-Acyl-sn-glycerol-3-phosphate acyltransferase epsilon

Proteins
Glycerol-3-phosphate dehydrogenase [NAD(+)], cytoplasmic (Gpd1, P13707); Glycerol-3-phosphate dehydrogenase [NAD(+)], cytoplasmic (Gpd1, Q5DTS5); 1-Acyl-sn-glycerol-3-phosphate acyltransferase epsilon (Agpat5, Q9D1E8); 1-acyl-sn-glycerol-3-phosphate acyltransferase epsilon (Agpat5, Q8CGN6); Phosphatidate cytidylyltransferase 2 (Cds2, Q99L43); Phosphatidate cytidylyltransferase 2 (Cds2, Q6NSU1); CDP-diacylglycerol--glycerol-3-phosphate 3-phosphatidyltransferase, mitochondrial (Pgs1, Q8BHF7); CDP-diacylglycerol--glycerol-3-phosphate 3-phosphatidyltransferase, mitochondrial (Pgs1, Q8R4R7); Phosphatidylglycerophosphatase and protein-tyrosine phosphatase 1 (Ptpmt1, Q66GT5); Phosphatidylglycerophosphatase and protein-tyrosine phosphatase 1 (Ptpmt1, Q9D622); Glycerol-3-phosphate acyltransferase; Cardiolipin synthase

Genes in the diagram
Gpam, Crls1

Metabolites
Coenzyme A; Cytidine monophosphate; Cytidine triphosphate; Dihydroxyacetone phosphate; Glycerol 3-phosphate; Hydrogen Ion; Isododecanoyl-CoA; LysoPA(8:0/0:0); NAD; NADH; Octanoyl-CoA; PA(8:0/i-12:0); PG(16:0/16:0); Phosphate; Pyrophosphate; Water

Description
Cardiolipin (CL) is an important component of the inner mitochondrial membrane where it constitutes about 20% of the total lipid composition. It is essential for the optimal function of numerous enzymes that are involved in mitochondrial energy metabolism (Wikipedia). Cardiolipin biosynthesis occurs mainly in the mitochondria, but there also exists an alternative synthesis route for CDP-diacylglycerol that takes place in the endoplasmic reticulum. This second route may supplement this pathway. All membrane-localized enzymes are coloured dark green in the image. First, dihydroxyacetone phosphate (or glycerone phosphate) from glycolysis is used by the cytosolic enzyme glycerol-3-phosphate dehydrogenase [NAD(+)] to synthesize sn-glycerol 3-phosphate. Second, the mitochondrial outer membrane enzyme glycerol-3-phosphate acyltransferase esterifies an acyl-group to the sn-1 position of sn-glycerol 3-phosphate to form 1-acyl-sn-glycerol 3-phosphate (lysophosphatidic acid or LPA). Third, the enzyme 1-acyl-sn-glycerol-3-phosphate acyltransferase converts LPA into phosphatidic acid (PA or 1,2-diacyl-sn-glycerol 3-phosphate) by esterifying an acyl-group to the sn-2 position of the glycerol backbone. PA is then transferred to the inner mitochondrial membrane to continue cardiolipin synthesis. Fourth, magnesium-dependent phosphatidate cytidylyltransferase catalyzes the conversion of PA into CDP-diacylglycerol. Fifth, CDP-diacylglycerol--glycerol-3-phosphate 3-phosphatidyltransferase synthesizes phosphatidylglycerophosphate (PGP). Sixth, phosphatidylglycerophosphatase and protein-tyrosine phosphatase dephosphorylates PGP to form phosphatidylglycerol (PG). Last, cardiolipin synthase catalyzes the synthesis of cardiolipin by transferring a phosphatidyl group from a second CDP-diacylglycerol to PG. It requires a divalent metal cation cofactor.

References
PMID 3027100, PMID 3755721, PMID 3015943, PMID 1721057, PMID 16682971, PMID 16141072